# Cardiolipin Biosynthesis CL(i-13:0/17:0/i-17:0/24:0) (SMP0690526)

Organism: Rattus norvegicus
Category: Metabolite Pathway / Metabolic
Propagated by homology from SMP0237313

## Description
Cardiolipin (CL) is an important component of the inner mitochondrial membrane where it constitutes about 20% of the total lipid composition. It is essential for the optimal function of numerous enzymes that are involved in mitochondrial energy metabolism (Wikipedia). Cardiolipin biosynthesis occurs mainly in the mitochondria, but there also exists an alternative synthesis route for CDP-diacylglycerol that takes place in the endoplasmic reticulum. This second route may supplement this pathway. All membrane-localized enzymes are coloured dark green in the image. First, dihydroxyacetone phosphate (or glycerone phosphate) from glycolysis is used by the cytosolic enzyme glycerol-3-phosphate dehydrogenase [NAD(+)] to synthesize sn-glycerol 3-phosphate. Second, the mitochondrial outer membrane enzyme glycerol-3-phosphate acyltransferase esterifies an acyl-group to the sn-1 position of sn-glycerol 3-phosphate to form 1-acyl-sn-glycerol 3-phosphate (lysophosphatidic acid or LPA). Third, the enzyme 1-acyl-sn-glycerol-3-phosphate acyltransferase converts LPA into phosphatidic acid (PA or 1,2-diacyl-sn-glycerol 3-phosphate) by esterifying an acyl-group to the sn-2 position of the glycerol backbone. PA is then transferred to the inner mitochondrial membrane to continue cardiolipin synthesis. Fourth, magnesium-dependent phosphatidate cytidylyltransferase catalyzes the conversion of PA into CDP-diacylglycerol. Fifth, CDP-diacylglycerol--glycerol-3-phosphate 3-phosphatidyltransferase synthesizes phosphatidylglycerophosphate (PGP). Sixth, phosphatidylglycerophosphatase and protein-tyrosine phosphatase dephosphorylates PGP to form phosphatidylglycerol (PG). Last, cardiolipin synthase catalyzes the synthesis of cardiolipin by transferring a phosphatidyl group from a second CDP-diacylglycerol to PG. It requires a divalent metal cation cofactor.

## References
PMID 15057822, PMID 22673903, PMID 15489334, PMID 15632090